Arginine and proline metabolism in Salmonella enterica subsp enterica serovar Agona str 19 F 03
Subsystem of AGORA2 Salmonella enterica subsp enterica serovar Agona str 19 F 03, a genome-scale metabolic model of Salmonella enterica subsp enterica serovar Agona str 19 F 03, version 2.01. It holds 44 reactions and 67 genes.

reaction | equation | compartment | EC | gene rule | PMID
1-Pyrroline-4-hydroxy-2-carboxylate aminohydrolase (decyclizing) | 1-Pyrroline-4-hydroxy-2-carboxylate + H2O + H+ <-> 2,5-Dioxopentanoate + Ammonium | cytosol | 3.5.4.22 | SA19_RS15890 | -
5-deoxyadenosine nuclosidase | 5-Deoxyadenosine + H2O -> 5-deoxyribose + Adenine | cytosol | - | - | -
acetylornithine transaminase | N(2)-acetyl-L-ornithine + 2-Oxoglutarate <-> 2-acetamido-5-oxopentanoate + L-glutamate | cytosol | 2.6.1.11 | 1265668.3.1379_7.peg | -
glutamate 5-kinase | ATP + L-glutamate -> ADP + L-Glutamate 5-phosphate | cytosol | 2.7.2.11 | 1265668.3.4018.peg | -
Glutamate-5-semialdehyde dehydrogenase, reversible | L-Glutamate 5-phosphate + H+ + NADPH <-> L-Glutamate 5-semialdehyde + NADP+ + phosphate | cytosol | 1.2.1.41 | SA19_RS24880 | -
ornithine transacetylase | N(2)-acetyl-L-ornithine + L-glutamate <-> N-acetyl-L-glutamate(2-) + Ornithine | cytosol | 2.3.1.35 | 1265668.3.1378.peg | -
acetylglutamate kinase | N-acetyl-L-glutamate(2-) + ATP -> N-acetyl-L-gamma-glutamyl phosphate(3-) + ADP | cytosol | 2.7.2.8 | (WP_001068660.1 or SA19_RS13035) or (SA19_RS13035 or WP_001068660.1) | -
L-Arginine:glycine amidinotransferase | 4-Aminobutanoate + L-arginine <-> 4-Guanidinobutanoate + Ornithine | cytosol | - | SA19_RS17885 or SA19_RS23655 or SA19_RS13005 or WP_000130175.1 | -
4-Guanidinobutanoate amidinohydrolase | 4-Guanidinobutanoate + H2O <-> 4-Aminobutanoate + Urea | cytosol | - | WP_001180680.1 or SA19_RS10295 | -
Adenosylmethionine Decarboxylase | S-Adenosyl-L-methionine + H+ -> S-Adenosylmethioninamine + CO2 | cytosol | 4.1.1.50 | SA19_RS25745 | -
allophanate hydrolase | Allophanate + H2O + 3 H+ -> 2 CO2 + 2 Ammonium | cytosol | 3.5.1.54 | SA19_RS13865 and SA19_RS13870 | -
amidase | 4-Guanidinobutanamide + H2O -> 4-Guanidinobutanoate + Ammonium | cytosol | 3.5.1.4 | SA19_RS24810 | -
amidase | H2O + 2-Phenylacetamide -> Ammonium + phenylacetate | cytosol | 3.5.1.4 | SA19_RS24810 | -
amidase | Acetamide + H2O -> Acetate + Ammonium | cytosol | 3.5.1.4 | SA19_RS24810 | -
amidase | Acrylamide + H2O -> acrylate + Ammonium | cytosol | 3.5.1.4 | SA19_RS24810 | -
Arginine deiminase | L-arginine + H2O -> L-citrulline + Ammonium | cytosol | 3.5.3.6 | (SA19_RS26930 or WP_000410847.1) or (WP_000410847.1 or SA19_RS26930) | -
arginine decarboxylase | L-arginine + H+ -> agmatinium(2+) + CO2 | cytosol | 4.1.1.19 | SA19_RS09785 or SA19_RS07110 or (WP_001278580.1 or WP_000978690.1) | -
agmatinase | agmatinium(2+) + H2O -> Putrescine + Urea | cytosol | 3.5.3.11 | SA19_RS07065 or WP_000105550.1 | -
Spermidine:putrescine 4-aminobutyltransferase | Putrescine + Spermidine <-> trimethylenediaminium + Homospermidine | cytosol | - | WP_000197213.1 or SA19_RS12955 | -
Putrescine:putrescine 4-aminobutyltransferase (ammonia-forming) | 2 Putrescine <-> Homospermidine + Ammonium | cytosol | - | WP_000197213.1 or SA19_RS12955 | -
Putrescine Transaminase | 2-Oxoglutarate + Putrescine -> 4-Aminobutanal + L-glutamate | cytosol | 2.6.1.29 | SA19_RS25540 or WP_000581214.1 | -
Arginine racemase | L-arginine <-> D-arginine | cytosol | - | SA19_RS24380 or SA19_RS20920 | -
Arginine succinyltransferase | L-arginine + Succinyl-CoA -> CoA + H+ + N2-Succinyl-L-arginine | cytosol | 2.3.1.109 | WP_001263885.1 or SA19_RS18730 | -
Succinylarginine dihydrolase | 2 H2O + 2 H+ + N2-Succinyl-L-arginine -> CO2 + 2 Ammonium + N2-Succinyl-L-ornithine | cytosol | 2.6.1.69 | (WP_000123949.1 or SA19_RS18720) or (WP_000410847.1 or SA19_RS26930) | -
Succinylornithine transaminase | 2-Oxoglutarate + N2-Succinyl-L-ornithine -> L-glutamate + N2-Succinyl-L-glutamate 5-semialdehyde | cytosol | 2.6.1.81 | SA19_RS18735 | -
Succinylglutamic semialdehyde dehydrogenase | H2O + NAD+ + N2-Succinyl-L-glutamate 5-semialdehyde -> 2 H+ + NADH + N2-Succinyl-L-glutamate | cytosol | 1.2.1.71 | SA19_RS18725 | -
Succinylglutamate desuccinylase | H2O + N2-Succinyl-L-glutamate -> L-glutamate + Succinate | cytosol | 3.5.1.96 | (WP_000368450.1 or SA19_RS18715) or (SA19_RS18715 or WP_000368450.1) | -
Carbamate kinase | ATP + CO2 + Ammonium <-> ADP + Carbamoyl phosphate + 2 H+ | cytosol | 2.7.2.2 | SA19_RS26925 or WP_000855343.1 or WP_000428749.1 or SA19_RS15325 | -
N-acetylornithine carbamoyltransferase | N(2)-acetyl-L-ornithine + Carbamoyl phosphate -> N-Acetyl-L-citrulline + phosphate | cytosol | 2.1.3.9 | WP_000593034.1 or SA19_RS07055 or WP_000098645.1 or SA19_RS17890 or WP_000087326.1 | -
Creatinine iminohydrolase | creatinine + H2O + H+ <-> N-Methylhydantoin + Ammonium | cytosol | - | SA19_RS17380 or WP_001176284.1 | -
L-Erythro-4-Hydroxyglutamate:2-Oxoglutarate Aminotransferase | 2-Oxoglutarate + erythro-4-hydroxy-L-glutamate(1-) -> 4-hydroxy-2-oxoglutarate(2-) + L-glutamate | cytosol | 2.6.1.1 | SA19_RS18250 or WP_000462653.1 | -
2-dehydro-3-deoxy-phosphogluconate aldolase | 4-hydroxy-2-oxoglutarate(2-) <-> glyoxylate + Pyruvate | cytosol | 4.1.2.14 | ((SA19_RS26830 or SA19_RS22890 or SA19_RS11820) and SA19_RS11820) or (SA19_RS11820 or SA19_RS22890 or SA19_RS26830) | -
gamma-glutamyl-gamma aminobutyric acid dehydrogenase | gamma-glutamyl-gamma-butyraldehyde + H2O + NADP+ <-> gamma-glutamyl-gamma aminobutyric acid + 2 H+ + NADPH | cytosol | 1.2.1.- | WP_000799940.1 or WP_001289141.1 or SA19_RS09260 | -
Gamma-glutamyl-gamma aminobutyric acid dehydrogenase, NAD | gamma-glutamyl-gamma-butyraldehyde + H2O + NAD+ <-> gamma-glutamyl-gamma aminobutyric acid + 2 H+ + NADH | cytosol | 1.2.1.- | WP_000799940.1 or WP_001289141.1 or SA19_RS09260 | -
S-Adenosyl-L-methionine:[myelin-basic-protein]-arginine N-omega methyltransferase | S-Adenosyl-L-methionine + [Myeline basic protein] L-arginine <-> S-Adenosyl-L-homocysteine + H+ + [Myeline basic protein] N(omega)-methyl-L-arginine | cytosol | - | WP_000095952.1 | -
methylthioadenosine nucleosidase | 5-Methylthioadenosine + H2O -> 5-Methylthio-D-ribose + Adenine | cytosol | 3.2.2.16 | SA19_RS26365 and SA19_RS26365 | -
L-ProlineNADP+ 5-oxidoreductase | NADP+ + L-proline <-> 1-Pyrroline-5-carboxylate + 2 H+ + NADPH | cytosol | 1.5.1.2 | WP_000412193.1 or SA19_RS16030 | -
L-ProlineNAD+ 5-Oxidoreductase | NAD+ + L-proline -> 1-Pyrroline-5-carboxylate + 2 H+ + NADH | cytosol | 1.5.1.2, 1.5.99.8 | WP_000412193.1 or SA19_RS16030 | -
Proline Dehydrogenase | FAD + L-proline -> 1-Pyrroline-5-carboxylate + FADH2 + H+ | cytosol | 1.5.-.-, 1.5.99.8 | SA19_RS18585 | -
Proline dehydrogenase (trans-4-Hydroxy-L-proline) | trans-4-hydroxy-L-proline + FAD <-> L-1-Pyrroline-3-hydroxy-5-carboxylate + FADH2 + H+ | cytosol | 1.5.99.8 | SA19_RS18585 | -
Glutathionylspermidine amidase | Glutathionylspermidine + H2O -> Reduced glutathione + Spermidine | cytosol | 3.5.1.78 | SA19_RS07350 | -
Glutathionylspermidine synthetase | ATP + Reduced glutathione + Spermidine -> ADP + Glutathionylspermidine + H+ + phosphate | cytosol | 6.3.1.8 | WP_000442833.1 or SA19_RS07350 | -
Spermidine acetyltransferase | Acetyl-CoA + Spermidine -> N(1)-acetylspermidinium(2+) + CoA + H+ | cytosol | 2.3.1.57 | WP_000199997.1 or SA19_RS16330 | -
Spermidine acetyltransferase (N8) | Acetyl-CoA + Spermidine -> CoA + H+ + N(8)-acetylspermidinium(2+) | cytosol | 2.3.1.57, 2.6.1.29 | SA19_RS16330 or WP_000199997.1 | -

Genes: SA19_RS15890, WP_001180680.1, SA19_RS10295, WP_001068660.1, SA19_RS13035, WP_000593034.1, SA19_RS07055, WP_000098645.1, SA19_RS17890, WP_000087326.1, 1265668.3.1379_7.peg, SA19_RS25745, SA19_RS07065, WP_000105550.1, SA19_RS13865, SA19_RS13870, SA19_RS24810, SA19_RS17885, SA19_RS23655, SA19_RS13005, WP_000130175.1, SA19_RS26930, WP_000410847.1, SA19_RS09785, SA19_RS07110, WP_001278580.1, WP_000978690.1, SA19_RS24380, SA19_RS20920, WP_001263885.1, SA19_RS18730, SA19_RS26925, WP_000855343.1, WP_000428749.1, SA19_RS15325, SA19_RS17380, WP_001176284.1, SA19_RS26830, SA19_RS22890, SA19_RS11820, SA19_RS18250, WP_000462653.1, SA19_RS24880, WP_000799940.1, WP_001289141.1, SA19_RS09260, 1265668.3.4018.peg, SA19_RS07350, WP_000442833.1, WP_000095952.1, SA19_RS26365, 1265668.3.1378.peg, WP_000412193.1, SA19_RS16030, SA19_RS18585, WP_000197213.1, SA19_RS12955, SA19_RS25540, WP_000581214.1, WP_000123949.1, SA19_RS18720, WP_000368450.1, SA19_RS18715, SA19_RS18725, SA19_RS18735, WP_000199997.1, SA19_RS16330